beta-Alanine metabolism in Stenotrophomonas acidaminiphila
Subsystem of KBase model GCF_001314305.1, a genome-scale metabolic model of Stenotrophomonas acidaminiphila. It holds 4 reactions and 6 genes.
The model file names no subsystems; reactions are grouped by the subsystem or pathway that their identifiers have in BiGG, VMH, KEGG or MetaCyc, so a group may be only a fragment of its pathway.

1. 3-Hydroxypropionyl-CoA hydro-lyase (rxn02181_c0), EC 4.2.1.116, 4.2.1.17
   3-Hydroxypropanoyl-CoA <-> H2O + Acrylyl-CoA  (cytosol)
   Genes: AOT14_RS06240 and AOT14_RS12435 and AOT14_RS10605
   KEGG R03045

2. L-aspartate 1-carboxy-lyase (beta-alanine-forming) (rxn00346_c0), EC 4.1.1.11, 4.1.1.15
   L-Aspartate + H+ -> CO2 + beta-Alanine  (cytosol)
   Genes: AOT14_RS10940
   KEGG R00489

3. 3-aminopropanal:NAD+ oxidoreductase (rxn00653_c0), EC 1.2.1.-, 1.2.1.19, 1.2.1.3
   NADH + 2 H+ + beta-Alanine <-> H2O + NAD + 3-Aminopropanal  (cytosol)
   Genes: AOT14_RS10910
   KEGG R00904

4. (R)-Pantoate:beta-alanine ligase (AMP-forming) (rxn01791_c0), EC 6.3.2.1
   ATP + beta-Alanine + Pantoate -> PPi + AMP + 2 H+ + PAN  (cytosol)
   Genes: AOT14_RS10945
   KEGG R02473

Genes: AOT14_RS06240, AOT14_RS12435, AOT14_RS10605, AOT14_RS10940, AOT14_RS10910, AOT14_RS10945